Gut microbiome atlas model msp_0007: Sphingolipid metabolism
Organism: Bacteroides ovatus (metagenomic species pangenome msp_0007)
7 reactions.
The model file names no subsystems; reactions are grouped by the subsystem or pathway that their identifiers have in BiGG, VMH, KEGG or MetaCyc, so a group may be only a fragment of its pathway.

1. Sphinganine:NADP+ 3-oxidoreductase (rxn02134), EC 1.1.1.102
   NADPH + H+ + 3-Dehydrosphinganine → NADP + Sphinganine  (cytosol)

2. beta-D-Galactosyl-1,4-beta-D-glucosylceramide galactohydrolase (rxn02409), EC 3.2.1.23
   H2O + LacCer → beta D-Galactose + Glucocerebroside  (cytosol)

3. D-Glucosyl-N-acylsphingosine glucohydrolase (rxn01089), EC 3.2.1.45
   H2O + Glucocerebroside → D-Glucose + Ceramide  (cytosol)

4. Acylneuraminyl hydrolase (rxn02821), EC 3.2.1.18
   H2O + GM4 → Neu5Ac + Cerebroside  (cytosol)

5. Sulfatide sulfohydrolase (rxn06798), EC 3.1.6.1, 3.1.6.8
   H2O + Sulfatide → Sulfate + H+ + Cerebroside  (cytosol)

6. beta-D-Galactosyl-1,4-beta-D-glucosylceramide galactohydrolase (rxn11567), EC 3.2.1.23
   H2O + LacCer → Galactose + Glucocerebroside  (cytosol)

7. Digalactosylceramide galactohydrolase (rxn11587), EC 3.2.1.22
   H2O + Digalactosylceramide → Galactose + Cerebroside  (cytosol)